Murein Recycling in an organism or community that the file does not name
Subsystem of bin_101 (msysbio/microbetag), a genome-scale metabolic model of an organism or community that the file does not name. It holds 17 reactions and 6 genes.
The model file names no subsystems; reactions are grouped by the subsystem or pathway that their identifiers have in BiGG, VMH, KEGG or MetaCyc, so a group may be only a fragment of its pathway.

reaction | equation | compartment | EC | gene rule | PMID
L-alanyl-gamma-L-glutamate peptidase | L-alanine-L-glutamate + H2O -> L-Alanine + L-Glutamate | cytosol | 3.4.13.18 | - | -
Murein D,D-endopeptidase (murein4px4p) (periplasm) | H2O + Two disacharide linked murein units, tetrapeptide corsslinked tetrapeptide (A2pm->D-ala) (middle of chain) -> Two linked disacharide tetrapeptide murein units (uncrosslinked, middle of chain) | periplasm | - | - | -
Murein lytic transglycosylase (murein4p4p) (periplasm) | Two linked disacharide tetrapeptide murein units (uncrosslinked, middle of chain) -> 2 N-Acetyl-D-glucosamine(anhydrous)N-Acetylmuramyl-tetrapeptide | periplasm | - | - | -
N-Acetyl-D-glucosamine(anhydrous)N-Acetylmuramyl-tetrapeptide amidase (periplasm) | N-Acetyl-D-glucosamine(anhydrous)N-Acetylmuramyl-tetrapeptide + H2O -> L-alanine-D-glutamate-meso-2,6-diaminoheptanedioate-D-alanine + N-Acetyl-D-glucosamine(anhydrous)N-Acetylmuramic acid | periplasm | - | - | -
Tetrapeptide (LalaDgluMdapDala) transport via ABC system (periplasm) | L-alanine-D-glutamate-meso-2,6-diaminoheptanedioate-D-alanine [periplasm] + ATP [cytosol] + H2O [cytosol] -> L-alanine-D-glutamate-meso-2,6-diaminoheptanedioate-D-alanine [cytosol] + ADP [cytosol] + H+ [cytosol] + Phosphate [cytosol] | several | - | (c_000000002768_53392_54342__ and c_000000002768_54332_55366__) or (c_000000002768_54332_55366__ and c_000000003999_53968_54780__) or (c_000000002768_53392_54342__ and c_000000002768_54332_55366__ and c_000000003999_53968_54780__) or (c_000000002768_53392_54342__ and c_000000002768_54332_55366__ and c_000000003999_53968_54780__ and c_000000013109_1_1619__) | -
UDP-N-acetylmuramate:L-alanyl-gamma-D-glutamyl-meso-diaminopimelate-D-alanine ligase | L-alanine-D-glutamate-meso-2,6-diaminoheptanedioate-D-alanine + ATP + UDP-N-acetylmuramate -> ADP + H+ + Phosphate + UDP-N-acetylmuramoyl-L-alanyl-D-gamma-glutamyl-meso-2,6-diaminopimelate-D-alanine | cytosol | - | - | -
UDP-N-acetylmuramoyl-L-alanyl-D-gamma-glutamyl-meso-2,6-diaminopimelate-D-alanine L,D-carboxypeptidase | H2O + UDP-N-acetylmuramoyl-L-alanyl-D-gamma-glutamyl-meso-2,6-diaminopimelate-D-alanine -> D-Alanine + UDP-N-acetylmuramoyl-L-alanyl-D-gamma-glutamyl-meso-2,6-diaminopimelate | cytosol | - | - | -
GlcNAc-anhMurNAc tetrapeptide transport in via proton symport (periplasm) | N-Acetyl-D-glucosamine(anhydrous)N-Acetylmuramyl-tetrapeptide [periplasm] + H+ [periplasm] -> N-Acetyl-D-glucosamine(anhydrous)N-Acetylmuramyl-tetrapeptide [cytosol] + H+ [cytosol] | several | - | - | -
N-Acetyl-D-glucosamine(anhydrous)N-Acetylmuramyl-tetrapeptide beta -1,4-N-acetylglucosaminidase | N-Acetyl-D-glucosamine(anhydrous)N-Acetylmuramyl-tetrapeptide + H2O -> N-Acetyl-D-glucosamine + 1,6-anhydrous-N-Acetylmuramyl-tetrapeptide | cytosol | - | - | -
N-acetylglucosamine kinase | N-Acetyl-D-glucosamine + ATP -> N-Acetyl-D-glucosamine 6-phosphate + ADP + H+ | cytosol | 2.7.1.59 | c_000000047390_716_1699__ | -
Anhydrous-N-Acetylmuramyl-tetrapeptide L,D-carboxypeptidase | 1,6-anhydrous-N-Acetylmuramyl-tetrapeptide + H2O -> D-Alanine + 1,6-anhydrous-N-Acetylmuramyl-tripeptide | cytosol | - | - | -
Anhydrous-N-Acetylmuramyl-tripeptide amidase | 1,6-anhydrous-N-Acetylmuramyl-tripeptide + H2O -> L-alanine-D-glutamate-meso-2,6-diaminoheptanedioate + 1,6-anhydrous-N-Acetylmuramate | cytosol | - | - | -
UDP-N-acetylmuramate:L-alanyl-gamma-D-glutamyl-meso-diaminopimelate ligase | L-alanine-D-glutamate-meso-2,6-diaminoheptanedioate + ATP + UDP-N-acetylmuramate -> ADP + H+ + Phosphate + UDP-N-acetylmuramoyl-L-alanyl-D-gamma-glutamyl-meso-2,6-diaminopimelate | cytosol | - | - | -
1,6-anhydrous-N-Acetylmuramate kinase | 1,6-anhydrous-N-Acetylmuramate + ATP + H2O -> N-acetylmuramate 6-phosphate + ADP + H+ | cytosol | - | c_000000010353_15708_16844__ | -
Murein lytic transglycosylase (murein4p3p) (periplasm) | Two linked disacharide tetrapeptide and tripeptide murein units (uncrosslinked, middle of chain) -> N-Acetyl-D-glucosamine(anhydrous)N-Acetylmuramyl-tripeptide + N-Acetyl-D-glucosamine(anhydrous)N-Acetylmuramyl-tetrapeptide | periplasm | - | - | -
N-Acetyl-D-glucosamine(anhydrous)N-Acetylmuramyl-tripeptide amidase (periplasm) | N-Acetyl-D-glucosamine(anhydrous)N-Acetylmuramyl-tripeptide + H2O -> L-alanine-D-glutamate-meso-2,6-diaminoheptanedioate + N-Acetyl-D-glucosamine(anhydrous)N-Acetylmuramic acid | periplasm | - | - | -
Tripeptide (LalaDgluMdap) transport via ABC system (periplasm) | L-alanine-D-glutamate-meso-2,6-diaminoheptanedioate [periplasm] + ATP [cytosol] + H2O [cytosol] -> L-alanine-D-glutamate-meso-2,6-diaminoheptanedioate [cytosol] + ADP [cytosol] + H+ [cytosol] + Phosphate [cytosol] | several | - | (c_000000002768_53392_54342__ and c_000000002768_54332_55366__) or (c_000000002768_54332_55366__ and c_000000003999_53968_54780__) or (c_000000002768_53392_54342__ and c_000000002768_54332_55366__ and c_000000003999_53968_54780__) | -

Genes: c_000000002768_53392_54342__, c_000000002768_54332_55366__, c_000000003999_53968_54780__, c_000000013109_1_1619__, c_000000047390_716_1699__, c_000000010353_15708_16844__